Vitamin A metabolism in Escherichia coli 541 15
Subsystem of AGORA2 Escherichia coli 541 15, a genome-scale metabolic model of Escherichia coli 541 15, version 2.01. It holds 4 reactions and 13 genes.

1. Retinol Dehydrogenase (All-Trans) (RDH1), EC 1.1.1.1, 1.1.1.105
   NAD+ + All-trans-Retinol <=> H+ + NADH + All-trans-Retinal  (cytosol)
   Genes: EC54115_RS01545 or EC54115_RS05275 or WP_000737333.1 or WP_000855625.1 or EC54115_RS08340 or EC54115_RS20265 or EC54115_RS14400 or EC54115_RS07115

2. Retinol Isomerase (11-Cis) (RETI1), EC 5.2.1.7
   All-trans-Retinol <=> 11-cis-retinol  (cytosol)
   Genes: WP_001216325.1

3. Long-Chain-Alcohol O-Fatty-Acyltransferase (HMR_6671), EC 2.3.1.75, 2.3.1.76, 2.3.1.135
   Palmitoyl-CoA (n-C16:0CoA) + 11-cis-retinol <=> 11-Cis-Retinyl-Palmitate + CoA  (cytosol)
   Genes: WP_000076108.1 or EC54115_RS12830 or EC54115_RS15800 or WP_000086716.1

4. Acyl-CoA:retinol O-acyltransferase (RTNLAT)
   Acyl coenzyme A + All-trans-Retinol <=> Retinyl Ester + CoA + H+  (cytosol)
   Genes: WP_000076108.1 or EC54115_RS12830 or EC54115_RS15800 or WP_000086716.1